Phosphonate and phosphinate metabolism in Lactiplantibacillus paraplantarum
Subsystem of Lactobacillus paraplantarum L-ZS9 (Tjmoutinho/Lactobacillus), a genome-scale metabolic model of Lactiplantibacillus paraplantarum. It holds 3 reactions and 3 genes.
The model file names no subsystems; reactions are grouped by the subsystem or pathway that their identifiers have in BiGG, VMH, KEGG or MetaCyc, so a group may be only a fragment of its pathway.

- CTP + Ciliatine <-> PPi + H+ + CMPciliatine in the cytosol. CTP:ethanolamine-phosphate cytidylyltransferase (EC 2.7.7.14), encoded by 60520_._3_._peg_._2313.
- Pyruvate + Ciliatine <-> L-Alanine + Phosphonoacetaldehyde in the cytosol. (2-Aminoethyl)phosphonate:pyruvate aminotransferase (EC 2.6.1.37), encoded by 60520_._3_._peg_._1447.
- H2O + Phosphonoacetaldehyde -> Phosphate + H+ + Acetaldehyde in the cytosol. 2-Phosphonoacetaldehyde phosphonohydrolase (EC 3.11.1.1), encoded by 60520_._3_._peg_._1448.

Genes: 60520_._3_._peg_._2313, 60520_._3_._peg_._1448, 60520_._3_._peg_._1447